Cardiolipin Biosynthesis CL(a-13:0/i-15:0/a-25:0/a-17:0) (SMP0046315, PW047221)

Organism: Homo sapiens
Category: Disease

Summary
Cardiolipin (CL) is an important component of the inner mitochondrial membrane where it constitutes about 20% of the total lipid composition. It is essential for the optimal function of numerous enzymes that are involved in mitochondrial energy metabolism. (Wikipedia) Cardiolipin biosynthesis occurs mainly in the mitochondria, but there also exists an alternative synthesis route for CDP-diacylglycerol that takes place in the endoplasmic reticulum. This second route may supplement this pathway. All membrane-localized enzymes are coloured dark green in the image. First, dihydroxyacetone phosphate (or glycerone phosphate) from glycolysis is used by the cytosolic enzyme glycerol-3-phosphate dehydrogenase [NAD(+)] to synthesize sn-glycerol 3-phosphate. Second, the mitochondrial outer membrane enzyme glycerol-3-phosphate acyltransferase esterifies an acyl-group to the sn-1 position of sn-glycerol 3-phosphate to form 1-acyl-sn-glycerol 3-phosphate (lysophosphatidic acid or LPA). Third, the enzyme 1-acyl-sn-glycerol-3-phosphate acyltransferase converts LPA into phosphatidic acid (PA or 1,2-diacyl-sn-glycerol 3-phosphate) by esterifying an acyl-group to the sn-2 position of the glycerol backbone. PA is then transferred to the inner mitochondrial membrane to continue cardiolipin synthesis. Fourth, magnesium-dependent phosphatidate cytidylyltransferase catalyzes the conversion of PA into CDP-diacylglycerol. Fifth, CDP-diacylglycerol--glycerol-3-phosphate 3-phosphatidyltransferase synthesizes phosphatidylglycerophosphate (PGP). Sixth, phosphatidylglycerophosphatase and protein-tyrosine phosphatase dephosphorylates PGP to form phosphatidylglycerol (PG). Last, cardiolipin synthase catalyzes the synthesis of cardiolipin by transferring a phosphatidyl group from a second CDP-diacylglycerol to PG. It requires a divalent metal cation cofactor. Newly synthesized cardiolipins undergo remodeling, a process carried out by the enzyme tafazzin. A mutated tafazzin gene disrupts this post-synthetic remodeling and causes Barth syndrome (BTHS), an X-linked human disease (PMID: 16973164). BTHS patients seem to lack acyl specificity and consequently, many potential cardiolipin species can exist (PMID: 16226238).

Reactions
1. NADH + Dihydroxyacetone phosphate + Hydrogen Ion => NAD + Glycerol 3-phosphate; enzyme: Glycerol-3-phosphate dehydrogenase [NAD(+)], cytoplasmic (GPD1)
2. Anteisotridecanoyl-CoA + Glycerol 3-phosphate => Coenzyme A + LPA(a-13:0/0:0); enzyme: Glycerol-3-phosphate acyltransferase 1, mitochondrial (GPAM)
3. Isopentadecanoyl-CoA + LPA(a-13:0/0:0) => Coenzyme A + PA(a-13:0/i-15:0); enzyme: 1-acyl-sn-glycerol-3-phosphate acyltransferase epsilon (AGPAT5)
4. Cytidine triphosphate + PA(a-13:0/i-15:0) => CDP-DG(a-13:0/i-15:0) + Pyrophosphate; enzyme: Phosphatidate cytidylyltransferase 2 (CDS2); EC 2.7.7.41
5. CDP-DG(a-13:0/i-15:0) + Glycerol 3-phosphate => Cytidine monophosphate + PGP(a-13:0/i-15:0); enzyme: CDP-diacylglycerol--glycerol-3-phosphate 3-phosphatidyltransferase, mitochondrial (PGS1); EC 2.7.8.5
6. Water + PGP(a-13:0/i-15:0) => PG(a-13:0/i-15:0) + Phosphate; enzyme: Phosphatidylglycerophosphatase and protein-tyrosine phosphatase 1 (PTPMT1)
7. PG(a-13:0/i-15:0) + CDP-DG(a-25:0/a-17:0) => Cytidine monophosphate + CL(a-13:0/i-15:0/a-25:0/a-17:0); enzyme: Cardiolipin synthase (CRLS1)

Linked pathways
Glycolysis via Dihydroxyacetone phosphate

Proteins
Phosphatidate cytidylyltransferase 2 (CDS2, O95674); Cardiolipin synthase (CRLS1, Q9UJA2); CDP-diacylglycerol--glycerol-3-phosphate 3-phosphatidyltransferase, mitochondrial (PGS1, Q32NB8); Glycerol-3-phosphate acyltransferase 1, mitochondrial (GPAM, Q9HCL2); Glycerol-3-phosphate dehydrogenase [NAD(+)], cytoplasmic (GPD1, P21695); Phosphatidylglycerophosphatase and protein-tyrosine phosphatase 1 (PTPMT1, Q8WUK0); 1-acyl-sn-glycerol-3-phosphate acyltransferase epsilon (AGPAT5, Q9NUQ2)

Metabolites
Anteisotridecanoyl-CoA; CDP-DG(a-13:0/i-15:0); CDP-DG(a-25:0/a-17:0); CL(a-13:0/i-15:0/a-25:0/a-17:0); Coenzyme A; Cytidine monophosphate; Cytidine triphosphate; Dihydroxyacetone phosphate; Glycerol 3-phosphate; Hydrogen Ion; Isopentadecanoyl-CoA; LPA(a-13:0/0:0); NAD; NADH; PA(a-13:0/i-15:0); PG(a-13:0/i-15:0); PGP(a-13:0/i-15:0); Phosphate; Pyrophosphate; Water

References
PMID 16678169, PMID 21173190, PMID 22409430, PMID 18238778, PMID 16460752, PMID 24549054, PMID 7772607, PMID 14702039, PMID 17974005